LF_bin_14_pep (JianfengLiu1/Biohydrogen_GEMs_iMeta): Nitrogen metabolism
Organism: an organism or community that the file does not name
10 reactions and 4 genes.
The model file names no subsystems; reactions are grouped by the subsystem or pathway that their identifiers have in BiGG, VMH, KEGG or MetaCyc, so a group may be only a fragment of its pathway.

1. Allantoinase (ALLTN), EC 3.5.2.5
   Allantoin + H2O -> Allantoate + H+  (cytosol)
   Rhea 30819, 30820; MetaNetX MNXR95769

2. Carbamate kinase (CBMKr), EC 2.7.2.2
   ATP + CO2 + Ammonium <-> ADP + Carbamoyl phosphate + 2 H+  (cytosol)
   Genes: LF_bin_14_GM000140
   Rhea 10152, 10153; KEGG R00150; MetaNetX MNXR96482

3. Glycine cleavage system, cytosol (GLYCL_2), EC 1.4.4.2, 1.8.1.4, 2.1.2.10
   CO2 + 5,10-Methylenetetrahydrofolate + NADH + Ammonium -> Glycine + NAD+ + 5,6,7,8-Tetrahydrofolate  (cytosol)
   Genes: LF_bin_14_GM000602
   Rhea 27758, 27759; KEGG R01221; MetaNetX MNXR100330

4. NADH:flavorubredoxin oxidoreductase (NHFRBO), EC 1.7.1.14
   H+ + NADH + 2 Nitric oxide -> H2O + Nitrous oxide + NAD+  (cytosol)
   Genes: LF_bin_14_GM000009
   Rhea 29607, 29608; KEGG R02492; MetaNetX MNXR101954

5. Nitrous oxide reductase (nadh) (N2OR), EC 1.7.99.6
   H+ + Nitrous oxide + NADH -> H2O + Nitrogen + NAD+  (cytosol)
   MetaNetX MNXR101796

6. Nitrite Reductase (NADPH) (NTRIR2y), EC 1.7.1.4
   5 H+ + 3 NADPH + Nitrite -> 2 H2O + 3 NADP+ + Ammonium  (cytosol)
   Genes: LF_bin_14_GM000993
   Rhea 24632, 24633; KEGG R00789; MetaNetX MNXR102063

7. Nitrite reductase (NADH) (NTRIRx)
   4 H+ + 3 NADH + Nitrite -> H2O + 3 NAD+ + Ammonium hydroxide  (cytosol)
   Genes: LF_bin_14_GM000993
   MetaNetX MNXR102068

8. Nitrite reductase (NADPH) (NTRIRy), EC 1.7.1.4
   4 H+ + 3 NADPH + Nitrite -> H2O + 3 NADP+ + Ammonium hydroxide  (cytosol)
   Genes: LF_bin_14_GM000993
   MetaNetX MNXR102069

9. Tyramine:oxygen oxidoreductase(deaminating)(flavin-containing) (periplasm) (TYROXDApp), EC 1.4.3.21, 1.4.3.22, 1.4.3.4, 1.4.9.2, 1.4.99.4
   H2O + O2 + Tyramine -> 4-Hydroxyphenylacetaldehyde + Hydrogen peroxide + Ammonium  (periplasm)
   Rhea 30591, 30592; KEGG R02382; MetaNetX MNXR104996

10. Ureidoglycolate hydrolase (UGLYCH), EC 3.5.1.116, 3.5.3.19
   H2O + 2 H+ + (-)-Ureidoglycolate -> CO2 + Glyoxylate + 2 Ammonium  (cytosol)
   Rhea 19809, 19810; KEGG R00469; MetaNetX MNXR105091